Exchange in an organism or community that the file does not name
Subsystem of Model Exported from COBRA Toolbox (mfondi/CDKL5_recombinant_production), a genome-scale metabolic model of an organism or community that the file does not name. It holds 2 reactions.
The model file names no subsystems; reactions are grouped by the subsystem or pathway that their identifiers have in BiGG, VMH, KEGG or MetaCyc, so a group may be only a fragment of its pathway.

Boundary reactions, cytosol, leaves the system: plasmid; cdkl5.